Citric Acid Cycle in an organism or community that the file does not name
Subsystem of iRBC283 (SysBioengLab/IIQ3823-Optimization-of-Metabolic-Networks), a genome-scale metabolic model of an organism or community that the file does not name. It holds 3 reactions and 3 genes.

- Fumarate + H2O ⇌ L-Malate in the cytosol. Fumarase (EC 4.2.1.2), encoded by Fh_AT1.
- L-Malate + NAD+ ⇌ H+ + NADH + Oxaloacetate in the cytosol. Malate dehydrogenase (EC 1.1.1.299, 1.1.1.37), encoded by Mdh1_AT1.
- Isocitrate + NADP+ → 2-Oxoglutarate + CO2 + NADPH in the cytosol. Isocitrate dehydrogenase (NADP) (EC 1.1.1.42), encoded by Idh1_AT1.